One subsystem of 1343064.4 (emmamglass/PATHGENN), a genome-scale metabolic model of Staphylococcus aureus subsp. aureus ST772-MRSA-V: 9 reactions and 12 genes.
The model file names no subsystems; reactions are grouped by the subsystem or pathway that their identifiers have in BiGG, VMH, KEGG or MetaCyc, so a group may be only a fragment of its pathway.
Gene identifiers with a prefix, such as suu:M013TW_2052, appear to be sequence matches in KEGG and can belong to other species.

reaction | equation | compartment | EC | gene rule | PMID
Thiamin Hydrolase | Toxopyrimidine + 4-Methyl-5--2-hydroxyethyl-thiazole → H2O + Thiamin | cytosol | 3.5.99.2 | suu:M013TW_2052 | -
Thiamine Pyrophosphokinase | ATP + Thiamin ⇌ AMP + TPP + H+ | cytosol | 2.7.6.2 | sam:MW1106 | -
Thiamin Diphosphate Phosphohydrolase | H2O + TPP ⇌ Phosphate + H+ + Thiamine phosphate | cytosol | 3.6.1.15 | psuu:Psuf_007680 or sau:SA1064 or mle:ML0791 | -
ATP:thiamine phosphotransferase | Thiamine phosphate + ADP → Thiamin + ATP | cytosol | 2.7.1.89 | ooi:A6A10_01560 | -
Rxnqt-4191.D | H2O + Thiamine phosphate → Phosphate + H+ + Thiamin | cytosol | 3.1.3.-, 3.1.3.100, 3.1.3.2 | psuu:Psuf_007680 or sau:SA1064 or mle:ML0791 or sam:MW2547 or llm:llmg_1854 | -
Tmp-Ppase | 4-Methyl-5--2-phosphoethyl-thiazole + 4-Amino-2-methyl-5-diphosphomethylpyrimidine + H+ ⇌ PPi + Thiamine phosphate | cytosol | 2.5.1.3 | suz:MS7_2107 | -
Hydroxyethylthiazole Kinase | ATP + 4-Methyl-5--2-hydroxyethyl-thiazole ⇌ ADP + H+ + 4-Methyl-5--2-phosphoethyl-thiazole | cytosol | 2.7.1.50 | sac:SACOL2084 | -
Hydroxymethylpyrimidine Kinase (Phosphorylating) | ATP + Toxopyrimidine ⇌ ADP + H+ + 4-Amino-5-phosphomethyl-2-methylpyrimidine | cytosol | 2.7.1.49 | vhr:AL538_20305 or sam:MW2016 | -
Hydroxymethylpyrimidine Phosphokinase | 4-Amino-5-phosphomethyl-2-methylpyrimidine + ATP ⇌ ADP + 4-Amino-2-methyl-5-diphosphomethylpyrimidine | cytosol | 2.7.4.7 | vhr:AL538_20305 or sam:MW2016 | -

Subsystem: Thiamine metabolism